16bestgem Ectocarpus sp6 SP: streptorubin B biosynthesis
Organism: Ectocarpus
20 reactions and 30 genes.

1. beta-ketoacyl-ACP synthase (2)
   acetyl-CoA + a malonyl-[acp] + H+ => an acetoacetyl-[acp] + CoA + CO2  (cytosol)
   Genes: Ecto_sp6_S_contig12_2045_1

2. acetoacetyl-[acyl-carrier protein] reductase
   an acetoacetyl-[acp] + NADPH + H+ => a (3R)-3-hydroxybutanoyl-[acp] + NADP+  (cytosol)
   Genes: (Ecto_sp6_S_contig134_3219_1) or (Ecto_sp6_S_contig4_11548_1) or (Ecto_sp6_S_contig48_12848_1) or (Ecto_sp6_S_contig18_5224_1) or (Ecto_sp6_S_contig4_11235_1) or (Ecto_sp6_S_contig4_11235_1 and Ecto_sp6_S_contig4_11548_1) or (Ecto_sp6_S_contig53_13821_1 and Ecto_sp6_S_contig53_13820_1 and Ecto_sp6_S_contig251_7821_1 and Ecto_sp6_S_contig251_7820_1) or (Ecto_sp6_S_contig1_299_1) or (Ecto_sp6_S_contig35_10450_1)

3. (3R)-3-hydroxybutanoyl-[acyl-carrier-protein] hydratase
   a (3R)-3-hydroxybutanoyl-[acp] => H2O + a (2E)-but-2-enoyl-[acp]  (cytosol)
   Genes: Ecto_sp6_S_contig16_4422_1

4. crotonyl-[acp] reductase
   a (2E)-but-2-enoyl-[acp] + NADH + H+ => a butanoyl-[acp] + NAD+  (cytosol)
   Genes: (Ecto_sp6_S_contig51_13622_1) or (Ecto_sp6_S_contig3_8965_1) or (Ecto_sp6_S_contig75_16644_1)

5. 3-oxo-hexanoyl-[acyl-carrier protein] synthase
   a butanoyl-[acp] + a malonyl-[acp] + H+ => a 3-oxohexanoyl-[acp] + CO2 + a soluble [acyl-carrier protein]  (cytosol)
   Genes: (Ecto_sp6_S_contig12_2046_1) or (Ecto_sp6_S_contig3_9066_1) or (Ecto_sp6_S_contig97_18697_1) or (Ecto_sp6_S_contig3_9066_1 and Ecto_sp6_S_contig12_2046_1) or (Ecto_sp6_S_contig22_6860_1) or (Ecto_sp6_S_contig26_7995_1) or (Ecto_sp6_S_contig12_2045_1) or (Ecto_sp6_S_contig62_15040_1) or (Ecto_sp6_S_contig97_18697_1 and Ecto_sp6_S_contig3_9066_1 and Ecto_sp6_S_contig12_2046_1) or (Ecto_sp6_S_contig12_2052_1) or (Ecto_sp6_S_contig394_11199_1 and Ecto_sp6_S_contig394_11198_1 and Ecto_sp6_S_contig50_13461_1 and Ecto_sp6_S_contig79_16927_1 and Ecto_sp6_S_contig22_6859_1 and Ecto_sp6_S_contig2_5907_1 and Ecto_sp6_S_contig2_5906_1)

6. 3-hydroxyhexanoyl-[acyl-carrier protein] reductase
   a 3-oxohexanoyl-[acp] + NADPH + H+ => a (3R)-3-hydroxyhexanoyl-[acp] + NADP+  (cytosol)
   Genes: (Ecto_sp6_S_contig134_3219_1) or (Ecto_sp6_S_contig4_11548_1) or (Ecto_sp6_S_contig48_12848_1) or (Ecto_sp6_S_contig18_5224_1) or (Ecto_sp6_S_contig4_11235_1) or (Ecto_sp6_S_contig4_11235_1 and Ecto_sp6_S_contig4_11548_1) or (Ecto_sp6_S_contig53_13821_1 and Ecto_sp6_S_contig53_13820_1 and Ecto_sp6_S_contig251_7821_1 and Ecto_sp6_S_contig251_7820_1) or (Ecto_sp6_S_contig1_299_1) or (Ecto_sp6_S_contig35_10450_1)

7. (3R)-3-Hydroxybutanoyl-[acyl-carrier-protein] hydro-lyase
   a (3R)-3-hydroxyhexanoyl-[acp] => a (2E)-hex-2-enoyl-[acp] + H2O  (cytosol)
   Genes: Ecto_sp6_S_contig16_4422_1

8. trans hex-2-enoyl-[acp]-reductase
   a (2E)-hex-2-enoyl-[acp] + NADH + H+ => a hexanoyl-[acp] + NAD+  (cytosol)
   Genes: (Ecto_sp6_S_contig51_13622_1) or (Ecto_sp6_S_contig3_8965_1) or (Ecto_sp6_S_contig75_16644_1)

9. 3-oxo-octanoyl-[acyl-carrier protein] synthase
   a hexanoyl-[acp] + a malonyl-[acp] + H+ => a 3-oxooctanoyl-[acp] + CO2 + a soluble [acyl-carrier protein]  (cytosol)
   Genes: (Ecto_sp6_S_contig97_18697_1 and Ecto_sp6_S_contig3_9066_1 and Ecto_sp6_S_contig12_2046_1) or (Ecto_sp6_S_contig3_9066_1) or (Ecto_sp6_S_contig97_18697_1) or (Ecto_sp6_S_contig12_2046_1) or (Ecto_sp6_S_contig3_9066_1 and Ecto_sp6_S_contig12_2046_1) or (Ecto_sp6_S_contig12_2052_1) or (Ecto_sp6_S_contig394_11199_1 and Ecto_sp6_S_contig394_11198_1 and Ecto_sp6_S_contig50_13461_1 and Ecto_sp6_S_contig79_16927_1 and Ecto_sp6_S_contig22_6859_1 and Ecto_sp6_S_contig2_5907_1 and Ecto_sp6_S_contig2_5906_1) or (Ecto_sp6_S_contig22_6860_1) or (Ecto_sp6_S_contig26_7995_1) or (Ecto_sp6_S_contig12_2045_1) or (Ecto_sp6_S_contig62_15040_1)

10. 3-oxo-octanoyl-[acyl-carrier protein] reductase
   a 3-oxooctanoyl-[acp] + H+ + NADPH => a (3R)-3-hydroxyoctanoyl-[acp] + NADP+  (cytosol)
   Genes: (Ecto_sp6_S_contig48_12848_1) or (Ecto_sp6_S_contig18_5224_1) or (Ecto_sp6_S_contig4_11548_1) or (Ecto_sp6_S_contig4_11235_1) or (Ecto_sp6_S_contig134_3219_1) or (Ecto_sp6_S_contig4_11235_1 and Ecto_sp6_S_contig4_11548_1) or (Ecto_sp6_S_contig1_299_1) or (Ecto_sp6_S_contig53_13821_1 and Ecto_sp6_S_contig53_13820_1 and Ecto_sp6_S_contig251_7821_1 and Ecto_sp6_S_contig251_7820_1) or (Ecto_sp6_S_contig35_10450_1)

11. (3R)-3-hydroxyoctanoyl-[acyl-carrier protein] hydro-lyase (oct-2-enoyl-[acyl-carrier protein]-forming)
   a (3R)-3-hydroxyoctanoyl-[acp] => a (2E)-oct-2-enoyl-[acp] + H2O  (cytosol)
   Genes: Ecto_sp6_S_contig16_4422_1

12. trans oct-2-enoyl-[acp] reductase
   a (2E)-oct-2-enoyl-[acp] + NADH + H+ => an octanoyl-[acp] + NAD+  (cytosol)
   Genes: (Ecto_sp6_S_contig51_13622_1) or (Ecto_sp6_S_contig3_8965_1) or (Ecto_sp6_S_contig75_16644_1)

13. 3-oxo-decanoyl-[acyl-carrier protein] synthase
   an octanoyl-[acp] + a malonyl-[acp] + H+ => a 3-oxodecanoyl-[acp] + CO2 + a soluble [acyl-carrier protein]  (cytosol)
   Genes: (Ecto_sp6_S_contig3_9066_1) or (Ecto_sp6_S_contig97_18697_1) or (Ecto_sp6_S_contig12_2046_1) or (Ecto_sp6_S_contig3_9066_1 and Ecto_sp6_S_contig12_2046_1) or (Ecto_sp6_S_contig12_2052_1)

14. 3-oxo-decanoyl-[acyl-carrier protein] reductase
   a 3-oxodecanoyl-[acp] + NADPH + H+ => a (3R)-3-hydroxydecanoyl-[acp] + NADP+  (cytosol)
   Genes: (Ecto_sp6_S_contig134_3219_1) or (Ecto_sp6_S_contig4_11548_1) or (Ecto_sp6_S_contig48_12848_1) or (Ecto_sp6_S_contig18_5224_1) or (Ecto_sp6_S_contig4_11235_1) or (Ecto_sp6_S_contig4_11235_1 and Ecto_sp6_S_contig4_11548_1) or (Ecto_sp6_S_contig53_13821_1 and Ecto_sp6_S_contig53_13820_1 and Ecto_sp6_S_contig251_7821_1 and Ecto_sp6_S_contig251_7820_1) or (Ecto_sp6_S_contig1_299_1) or (Ecto_sp6_S_contig35_10450_1)

15. (3R)-3-hydroxydecanoyl-[acyl-carrier protein] hydro-lyase
   a (3R)-3-hydroxydecanoyl-[acp] => a (2E)-dec-2-enoyl-[acp] + H2O  (cytosol)
   Genes: Ecto_sp6_S_contig16_4422_1

16. trans-Δ2-decenoyl-[acp]-reductase
   a (2E)-dec-2-enoyl-[acp] + NADH + H+ => a decanoyl-[acp] + NAD+  (cytosol)
   Genes: (Ecto_sp6_S_contig3_8965_1) or (Ecto_sp6_S_contig51_13622_1) or (Ecto_sp6_S_contig75_16644_1)

17. 3-oxo-dodecanoyl-[acyl-carrier protein] synthase
   a decanoyl-[acp] + a malonyl-[acp] + H+ => a 3-oxododecanoyl-[acp] + CO2 + a soluble [acyl-carrier protein]  (cytosol)
   Genes: (Ecto_sp6_S_contig3_9066_1) or (Ecto_sp6_S_contig97_18697_1) or (Ecto_sp6_S_contig12_2046_1) or (Ecto_sp6_S_contig3_9066_1 and Ecto_sp6_S_contig12_2046_1) or (Ecto_sp6_S_contig12_2052_1)

18. 3-oxo-dodecanoyl-[acyl-carrier protein] reductase
   a 3-oxododecanoyl-[acp] + NADPH + H+ => a (3R)-3-hydroxydodecanoyl-[acp] + NADP+  (cytosol)
   Genes: (Ecto_sp6_S_contig134_3219_1) or (Ecto_sp6_S_contig4_11548_1) or (Ecto_sp6_S_contig18_5224_1) or (Ecto_sp6_S_contig4_11235_1) or (Ecto_sp6_S_contig48_12848_1) or (Ecto_sp6_S_contig1_299_1) or (Ecto_sp6_S_contig4_11235_1 and Ecto_sp6_S_contig4_11548_1) or (Ecto_sp6_S_contig53_13821_1 and Ecto_sp6_S_contig53_13820_1 and Ecto_sp6_S_contig251_7821_1 and Ecto_sp6_S_contig251_7820_1) or (Ecto_sp6_S_contig35_10450_1)

19. (3R)-3-Hydroxybutanoyl-[acyl-carrier-protein] hydro-lyase
   a (3R)-3-hydroxydodecanoyl-[acp] => H2O + a (2E)-dodec-2-enoyl-[acp]  (cytosol)
   Genes: Ecto_sp6_S_contig16_4422_1

20. trans dodec-2-enoyl-[acp] reductase
   a (2E)-dodec-2-enoyl-[acp] + NADH + H+ => a dodecanoyl-[acp] + NAD+  (cytosol)
   Genes: (Ecto_sp6_S_contig51_13622_1) or (Ecto_sp6_S_contig3_8965_1) or (Ecto_sp6_S_contig75_16644_1)

Genes: Ecto_sp6_S_contig12_2045_1, Ecto_sp6_S_contig16_4422_1, Ecto_sp6_S_contig134_3219_1, Ecto_sp6_S_contig4_11548_1, Ecto_sp6_S_contig48_12848_1, Ecto_sp6_S_contig18_5224_1, Ecto_sp6_S_contig4_11235_1, Ecto_sp6_S_contig53_13821_1, Ecto_sp6_S_contig53_13820_1, Ecto_sp6_S_contig251_7821_1, Ecto_sp6_S_contig251_7820_1, Ecto_sp6_S_contig1_299_1, Ecto_sp6_S_contig35_10450_1, Ecto_sp6_S_contig12_2046_1, Ecto_sp6_S_contig3_9066_1, Ecto_sp6_S_contig97_18697_1, Ecto_sp6_S_contig22_6860_1, Ecto_sp6_S_contig26_7995_1, Ecto_sp6_S_contig62_15040_1, Ecto_sp6_S_contig12_2052_1, Ecto_sp6_S_contig394_11199_1, Ecto_sp6_S_contig394_11198_1, Ecto_sp6_S_contig50_13461_1, Ecto_sp6_S_contig79_16927_1, Ecto_sp6_S_contig22_6859_1, Ecto_sp6_S_contig2_5907_1, Ecto_sp6_S_contig2_5906_1, Ecto_sp6_S_contig51_13622_1, Ecto_sp6_S_contig3_8965_1, Ecto_sp6_S_contig75_16644_1